Alcanivorax-pacificus (paromita98/RECONSTRUCTION-OF-GENOME-SCALE-METABOLIC-MODEL): resolvin D biosynthesis
Organism: Isoalcanivorax pacificus
25 reactions.

1. Phosphatidylcholine 2-acylhydrolase, EC 3.1.1.4
   H2O + Lecithin ⇌ H+ + Carboxylic acid + 2-Lysolecithin  (cytosol)

2. Plasmenylethanolamine 2-acylhydrolase, EC 3.1.1.4
   H2O + Plasmenylethanolamine ⇌ H+ + Carboxylic acid + 1-Alkenylglycerophosphoethanolamine  (cytosol)

3. Plasmanylcholine 2-acylhydrolase, EC 3.1.1.4
   H2O + 1-Radyl-2-acyl-sn-glycero-3-phosphocholine ⇌ H+ + Carboxylic acid + 1-Alkyl-sn-glycero-3-phosphocholine  (cytosol)

4. Plasmenylcholine 2-acylhydrolase, EC 3.1.1.4
   H2O + Plasmenylcholine ⇌ H+ + Carboxylic acid + 1-Alkenylglycerophosphocholine  (cytosol)

5. Plasmenylcholine 2-acylhydrolase, EC 3.1.1.4
   H2O + Plasmenylcholine ⇌ H+ + 1-Alkenylglycerophosphocholine + Alkanate  (cytosol)

6. Phospholipase A2 (phosphatidate, n-C12:0) (periplasm), EC 3.1.1.4
   H2O + 1,2-didodecanoyl-sn-glycerol 3-phosphate → 2 H+ + ddca + 1-dodecanoyl-sn-glycerol 3-phosphate  (cytosol)

7. Phospholipase A2 (phosphatidate, n-C14:0) (periplasm), EC 3.1.1.4
   H2O + 1,2-ditetradecanoyl-sn-glycerol 3-phosphate → 2 H+ + Myristic acid + 1-tetradecanoyl-sn-glycerol 3-phosphate  (cytosol)

8. Phospholipase A2 (phosphatidate, n-C14:1) (periplasm), EC 3.1.1.4
   H2O + 1,2-ditetradec-7-enoyl-sn-glycerol 3-phosphate → H+ + 1-tetradec-7-enoyl-sn-glycerol 3-phosphate + tetradecenoate  (cytosol)

9. Phospholipase A2 (phosphatidate, n-C16:0) (periplasm), EC 3.1.1.4
   H2O + 1,2-dihexadecanoyl-sn-glycerol 3-phosphate → H+ + Palmitate + 1-hexadecanoyl-sn-glycerol 3-phosphate  (cytosol)

10. Phospholipase A2 (phosphatidate, n-C16:1) (periplasm), EC 3.1.1.4
   H2O + 1,2-dihexadec-9-enoyl-sn-glycerol 3-phosphate → H+ + 1-hexadec-9-enoyl-sn-glycerol 3-phosphate + hexadecenoate  (cytosol)

11. Phospholipase A2 (phosphatidate, n-C18:0) (periplasm), EC 3.1.1.4
   H2O + 1,2-dioctadecanoyl-sn-glycerol 3-phosphate → 2 H+ + 1-octadecanoyl-sn-glycerol 3-phosphate + ocdca  (cytosol)

12. Phospholipase A2 (phosphatidate, n-C18:1) (periplasm), EC 3.1.1.4
   H2O + 1,2-dioctadec-11-enoyl-sn-glycerol 3-phosphate → H+ + 1-octadec-11-enoyl-sn-glycerol 3-phosphate + octadecenoate  (cytosol)

13. Phospholipase A2 (phosphatidylethanolamine, n-C12:0) (periplasm), EC 3.1.1.4
   H2O + phosphatidylethanolamine didodecanoyl → H+ + ddca + 1-Acyl-sn-glycero-3-phosphoethanolamine dodecanoyl  (cytosol)

14. Phospholipase A2 (phosphatidylethanolamine, n-C14:0) (periplasm), EC 3.1.1.4
   H2O + phosphatidylethanolamine ditetradecanoyl → H+ + Myristic acid + 1-Acyl-sn-glycero-3-phosphoethanolamine tetradecanoyl  (cytosol)

15. Phospholipase A2 (phosphatidylethanolamine, n-C14:1) (periplasm), EC 3.1.1.4
   H2O + phosphatidylethanolamine ditetradec-7-enoyl → H+ + tetradecenoate + 1-Acyl-sn-glycero-3-phosphoethanolamine tetradec-7-enoyl  (cytosol)

16. Phospholipase A2 (phosphatidylethanolamine, n-C16:0) (periplasm), EC 3.1.1.4
   H2O + phosphatidylethanolamine dihexadecanoyl → H+ + Palmitate + 1-Acyl-sn-glycero-3-phosphoethanolamine hexadecanoyl  (cytosol)

17. Phospholipase A2 (phosphatidylethanolamine, n-C16:1) (periplasm), EC 3.1.1.4
   H2O + phosphatidylethanolamine dihexadec-9enoyl → H+ + hexadecenoate + 1-Acyl-sn-glycero-3-phosphoethanolamine hexadec-9-enoyl  (cytosol)

18. Phospholipase A2 (phosphatidylethanolamine, n-C18:1) (periplasm), EC 3.1.1.4
   H2O + phosphatidylethanolamine dioctadec-11-enoyl → H+ + octadecenoate + L-2-Lysophosphatidylethanolamine  (cytosol)

19. Phospholipase A2 (phosphatidylglycerol, n-C12:0) (periplasm), EC 3.1.1.4
   H2O + Phosphatidylglycerol didodecanoyl → H+ + ddca + 1-Acyl-sn-glycero-3-phosphoglycerol dodecanoyl  (cytosol)

20. Phospholipase A2 (phosphatidylglycerol, n-C14:0) (periplasm), EC 3.1.1.4
   H2O + Phosphatidylglycerol ditetradecanoyl → H+ + Myristic acid + 1-Acyl-sn-glycero-3-phosphoglycerol tetradecanoyl  (cytosol)

21. Phospholipase A2 (phosphatidylglycerol, n-C14:1) (periplasm), EC 3.1.1.4
   H2O + Phosphatidylglycerol ditetradec-7-enoyl → H+ + tetradecenoate + 1-Acyl-sn-glycero-3-phosphoglycerol tetradec-7-enoyl  (cytosol)

22. Phospholipase A2 (phosphatidylglycerol, n-C16:0) (periplasm), EC 3.1.1.4
   H2O + Phosphatidylglycerol dihexadecanoyl → H+ + Palmitate + 1-Acyl-sn-glycero-3-phosphoglycerol hexadecanoyl  (cytosol)

23. Phospholipase A2 (phosphatidylglycerol, n-C16:1) (periplasm), EC 3.1.1.4
   H2O + Phosphatidylglycerol dihexadec-9-enoyl → H+ + hexadecenoate + 1-Acyl-sn-glycero-3-phosphoglycerol hexadec-9-enoyl  (cytosol)

24. Phospholipase A2 (phosphatidylglycerol, n-C18:0) (periplasm), EC 3.1.1.4
   H2O + Phosphatidylglycerol dioctadecanoyl → H+ + ocdca + 1-Acyl-sn-glycero-3-phosphoglycerol octadecanoyl  (cytosol)

25. Phospholipase A2 (phosphatidylglycerol, n-C18:1) (periplasm), EC 3.1.1.4
   H2O + Phosphatidylglycerol dioctadec-11-enoyl → H+ + octadecenoate + 1-Acyl-sn-glycero-3-phosphoglycerol octadec-11-enoyl  (cytosol)